Cardiolipin Biosynthesis CL(16:0/a-21:0/a-21:0/a-21:0) (SMP0208530)

Organism: Homo sapiens
Category: Metabolite Pathway / Metabolic

Description
Cardiolipin (CL) is an important component of the inner mitochondrial membrane where it constitutes about 20% of the total lipid composition. It is essential for the optimal function of numerous enzymes that are involved in mitochondrial energy metabolism (Wikipedia). Cardiolipin biosynthesis occurs mainly in the mitochondria, but there also exists an alternative synthesis route for CDP-diacylglycerol that takes place in the endoplasmic reticulum. This second route may supplement this pathway. All membrane-localized enzymes are coloured dark green in the image. First, dihydroxyacetone phosphate (or glycerone phosphate) from glycolysis is used by the cytosolic enzyme glycerol-3-phosphate dehydrogenase [NAD(+)] to synthesize sn-glycerol 3-phosphate. Second, the mitochondrial outer membrane enzyme glycerol-3-phosphate acyltransferase esterifies an acyl-group to the sn-1 position of sn-glycerol 3-phosphate to form 1-acyl-sn-glycerol 3-phosphate (lysophosphatidic acid or LPA). Third, the enzyme 1-acyl-sn-glycerol-3-phosphate acyltransferase converts LPA into phosphatidic acid (PA or 1,2-diacyl-sn-glycerol 3-phosphate) by esterifying an acyl-group to the sn-2 position of the glycerol backbone. PA is then transferred to the inner mitochondrial membrane to continue cardiolipin synthesis. Fourth, magnesium-dependent phosphatidate cytidylyltransferase catalyzes the conversion of PA into CDP-diacylglycerol. Fifth, CDP-diacylglycerol--glycerol-3-phosphate 3-phosphatidyltransferase synthesizes phosphatidylglycerophosphate (PGP). Sixth, phosphatidylglycerophosphatase and protein-tyrosine phosphatase dephosphorylates PGP to form phosphatidylglycerol (PG). Last, cardiolipin synthase catalyzes the synthesis of cardiolipin by transferring a phosphatidyl group from a second CDP-diacylglycerol to PG. It requires a divalent metal cation cofactor.

Proteins
Glycerol-3-phosphate dehydrogenase [NAD(+)], cytoplasmic (GPD1, P21695); 1-Acyl-sn-glycerol-3-phosphate acyltransferase epsilon (AGPAT5, Q9NUQ2); Phosphatidate cytidylyltransferase 2 (CDS2, O95674); CDP-diacylglycerol--glycerol-3-phosphate 3-phosphatidyltransferase, mitochondrial (PGS1, Q32NB8); Phosphatidylglycerophosphatase and protein-tyrosine phosphatase 1 (PTPMT1, Q8WUK0); Cardiolipin synthase (CRLS1, Q9UJA2); Glycerol-3-phosphate acyltransferase

Genes in the diagram
GPAM

Metabolites
Anteisoheneicosanoyl-CoA; CDP-DG(a-21:0/a-21:0); Coenzyme A; Cytidine monophosphate; Cytidine triphosphate; Dihydroxyacetone phosphate; Glycerol 3-phosphate; Hydrogen Ion; LysoPA(16:0/0:0); NAD; NADH; PG(16:0/16:0); Phosphate; Pyrophosphate; Water

Reactions among these elements
1. Dihydroxyacetone phosphate + NADH => Glycerol 3-phosphate + NAD; enzyme: Glycerol-3-phosphate dehydrogenase [NAD(+)], cytoplasmic (GPD1)

References
PMID 16678169, PMID 21173190, PMID 22409430, PMID 18238778, PMID 16460752, PMID 24549054, PMID 7772607, PMID 14702039, PMID 17974005